One subsystem of NP_bin_50_pep (JianfengLiu1/Biohydrogen_GEMs_iMeta), a genome-scale metabolic model of an organism or community that the file does not name: 3 reactions and 1 gene.
The model file names no subsystems; reactions are grouped by the subsystem or pathway that their identifiers have in BiGG, VMH, KEGG or MetaCyc, so a group may be only a fragment of its pathway.

1. 1,3-propanediol dehydrogenase, EC 1.1.1.202
   3-Hydroxypropanal + H+ + NADH <=> 1,3-Propanediol + NAD+  (cytosol)

2. Oxidative decarboxylation of acetolacate chemical
   (S)-2-Acetolactate + H+ + 0.5 O2 => CO2 + Diacetyl + H2O  (cytosol)

3. Inositol 2-dehydrogenase, EC 1.1.1.18
   Myo-Inositol + NAD+ => 2-Inosose + H+ + NADH  (cytosol)
   Genes: NP_bin_50_GM000253

Subsystem: Central Metabolism